Cardiolipin Biosynthesis CL(a-13:0/i-21:0/i-22:0/i-18:0) (SMP0048453, PW049359)

Organism: Homo sapiens
Category: Disease

Description
Cardiolipin (CL) is an important component of the inner mitochondrial membrane where it constitutes about 20% of the total lipid composition. It is essential for the optimal function of numerous enzymes that are involved in mitochondrial energy metabolism. (Wikipedia) Cardiolipin biosynthesis occurs mainly in the mitochondria, but there also exists an alternative synthesis route for CDP-diacylglycerol that takes place in the endoplasmic reticulum. This second route may supplement this pathway. All membrane-localized enzymes are coloured dark green in the image. First, dihydroxyacetone phosphate (or glycerone phosphate) from glycolysis is used by the cytosolic enzyme glycerol-3-phosphate dehydrogenase [NAD(+)] to synthesize sn-glycerol 3-phosphate. Second, the mitochondrial outer membrane enzyme glycerol-3-phosphate acyltransferase esterifies an acyl-group to the sn-1 position of sn-glycerol 3-phosphate to form 1-acyl-sn-glycerol 3-phosphate (lysophosphatidic acid or LPA). Third, the enzyme 1-acyl-sn-glycerol-3-phosphate acyltransferase converts LPA into phosphatidic acid (PA or 1,2-diacyl-sn-glycerol 3-phosphate) by esterifying an acyl-group to the sn-2 position of the glycerol backbone. PA is then transferred to the inner mitochondrial membrane to continue cardiolipin synthesis. Fourth, magnesium-dependent phosphatidate cytidylyltransferase catalyzes the conversion of PA into CDP-diacylglycerol. Fifth, CDP-diacylglycerol--glycerol-3-phosphate 3-phosphatidyltransferase synthesizes phosphatidylglycerophosphate (PGP). Sixth, phosphatidylglycerophosphatase and protein-tyrosine phosphatase dephosphorylates PGP to form phosphatidylglycerol (PG). Last, cardiolipin synthase catalyzes the synthesis of cardiolipin by transferring a phosphatidyl group from a second CDP-diacylglycerol to PG. It requires a divalent metal cation cofactor. Newly synthesized cardiolipins undergo remodeling, a process carried out by the enzyme tafazzin. A mutated tafazzin gene disrupts this post-synthetic remodeling and causes Barth syndrome (BTHS), an X-linked human disease (PMID: 16973164). BTHS patients seem to lack acyl specificity and consequently, many potential cardiolipin species can exist (PMID: 16226238).

Proteins
Phosphatidate cytidylyltransferase 2 (CDS2, O95674); Cardiolipin synthase (CRLS1, Q9UJA2); CDP-diacylglycerol--glycerol-3-phosphate 3-phosphatidyltransferase, mitochondrial (PGS1, Q32NB8); Glycerol-3-phosphate acyltransferase 1, mitochondrial (GPAM, Q9HCL2); Glycerol-3-phosphate dehydrogenase [NAD(+)], cytoplasmic (GPD1, P21695); Phosphatidylglycerophosphatase and protein-tyrosine phosphatase 1 (PTPMT1, Q8WUK0); 1-acyl-sn-glycerol-3-phosphate acyltransferase epsilon (AGPAT5, Q9NUQ2)

Metabolites
Anteisotridecanoyl-CoA; CDP-DG(a-13:0/i-21:0); CDP-DG(i-22:0/i-18:0); CL(a-13:0/i-21:0/i-22:0/i-18:0); Coenzyme A; Cytidine monophosphate; Cytidine triphosphate; Dihydroxyacetone phosphate; Glycerol 3-phosphate; Hydrogen Ion; Isoheneicosanoyl-CoA; LPA(a-13:0/0:0); NAD; NADH; PA(a-13:0/i-21:0); PG(a-13:0/i-21:0); PGP(a-13:0/i-21:0); Phosphate; Pyrophosphate; Water

Steps
1. NADH + Dihydroxyacetone phosphate + Hydrogen Ion => NAD + Glycerol 3-phosphate; enzyme: Glycerol-3-phosphate dehydrogenase [NAD(+)], cytoplasmic (GPD1)
2. Anteisotridecanoyl-CoA + Glycerol 3-phosphate => Coenzyme A + LPA(a-13:0/0:0); enzyme: Glycerol-3-phosphate acyltransferase 1, mitochondrial (GPAM)
3. Isoheneicosanoyl-CoA + LPA(a-13:0/0:0) => Coenzyme A + PA(a-13:0/i-21:0); enzyme: 1-acyl-sn-glycerol-3-phosphate acyltransferase epsilon (AGPAT5)
4. Cytidine triphosphate + PA(a-13:0/i-21:0) => CDP-DG(a-13:0/i-21:0) + Pyrophosphate; enzyme: Phosphatidate cytidylyltransferase 2 (CDS2); EC 2.7.7.41
5. CDP-DG(a-13:0/i-21:0) + Glycerol 3-phosphate => Cytidine monophosphate + PGP(a-13:0/i-21:0); enzyme: CDP-diacylglycerol--glycerol-3-phosphate 3-phosphatidyltransferase, mitochondrial (PGS1); EC 2.7.8.5
6. PGP(a-13:0/i-21:0) + Water => PG(a-13:0/i-21:0) + Phosphate; enzyme: Phosphatidylglycerophosphatase and protein-tyrosine phosphatase 1 (PTPMT1)
7. PG(a-13:0/i-21:0) + CDP-DG(i-22:0/i-18:0) => Cytidine monophosphate + CL(a-13:0/i-21:0/i-22:0/i-18:0); enzyme: Cardiolipin synthase (CRLS1)

Linked pathways
Glycolysis via Dihydroxyacetone phosphate

References
PMID 16678169, PMID 21173190, PMID 22409430, PMID 18238778, PMID 16460752, PMID 24549054, PMID 7772607, PMID 14702039, PMID 17974005